AGORA2 Staphylococcus aureus M1257: Pentose phosphate pathway
Organism: Staphylococcus aureus M1257
20 reactions and 19 genes.

1. Deoxyribokinase, EC 2.7.1.15
   ATP + 2-deoxy-D-ribose → 2-deoxy-D-ribose 5-phosphate(2-) + ADP + H+  (cytosol)
   Genes: U7I_RS05045
   Rhea 30874; KEGG R02750; MetaNetX MNXR97781

2. 2-Deoxy-D-ribose-5-phosphate acetaldehyde-lyase, EC 4.1.2.4
   2-deoxy-D-ribose 5-phosphate(2-) ⇌ Acetaldehyde + Glyceraldehyde 3-phosphate  (cytosol)
   Genes: U7I_RS14190 or U7I_RS04405
   MetaNetX MNXR50871

3. Transaldolase, EC 2.2.1.2
   Glyceraldehyde 3-phosphate + Sedoheptulose 7-phosphate ⇌ D-Erythrose 4-phosphate + D-Fructose 6-phosphate  (cytosol)
   Genes: 1158482.3.1668_41.peg
   KEGG R01827; MetaNetX MNXR104715

4. Sedoheptulose 1,7-bisphosphate D-glyceraldehyde-3-phosphate-lyase, EC 4.1.2.13
   Sedoheptulose 1,7-bisphosphate ⇌ Dihydroxyacetone phosphate + D-Erythrose 4-phosphate  (cytosol)
   Genes: U7I_RS14130 or U7I_RS16475
   MetaNetX MNXR2186

5. Transketolase, EC 2.2.1.1
   D-Erythrose 4-phosphate + D-xylulose 5-phosphate(2-) ⇌ D-Fructose 6-phosphate + Glyceraldehyde 3-phosphate  (cytosol)
   Genes: 1158482.3.1234_42.peg
   KEGG R01830; MetaNetX MNXR104869

6. Transketolase, EC 2.2.1.1
   alpha-D-Ribose 5-phosphate + D-xylulose 5-phosphate(2-) ⇌ Glyceraldehyde 3-phosphate + Sedoheptulose 7-phosphate  (cytosol)
   Genes: 1158482.3.1234_42.peg
   MetaNetX MNXR104868

7. ATPSedoheptulose 7-phosphate 1-phosphotransferase, EC 2.7.1.11
   ATP + Sedoheptulose 7-phosphate → ADP + H+ + Sedoheptulose 1,7-bisphosphate  (cytosol)
   Genes: U7I_RS11910
   MetaNetX MNXR4174

8. 2-Deoxy-D-Ribose 1-Phosphate 1, 5-Phosphomutase Ec:5.4.2.7
   2-Deoxy-D-ribose 1-phosphate ⇌ 2-deoxy-D-ribose 5-phosphate(2-)  (cytosol)
   Genes: U7I_RS04410
   MetaNetX MNXR4396

9. glucose 6-phosphate dehydrogenase
   D-Glucose 6-phosphate + NADP+ → 6-phospho-D-glucono-1,5-lactone + H+ + NADPH  (cytosol)
   Genes: U7I_RS10980

10. 6-Phosphogluconolactonase, EC 3.1.1.31
   6-phospho-D-glucono-1,5-lactone + H2O → 6-Phospho-D-gluconate + H+  (cytosol)
   Genes: 1158482.3.1811_32.peg
   Rhea 12559; KEGG R02035; MetaNetX MNXR102539

11. Phosphogluconate Dehydrogenase, EC 1.1.1.351, 1.1.1.44
   6-Phospho-D-gluconate + NADP+ → CO2 + NADPH + D-ribulose 5-phosphate(2-)  (cytosol)
   Genes: 1158482.3.1401_18.peg
   Rhea 10119; KEGG R01528; MetaNetX MNXR100389

12. Ribulose 5-Phosphate 3-Epimerase, EC 5.1.3.1
   D-ribulose 5-phosphate(2-) ⇌ D-xylulose 5-phosphate(2-)  (cytosol)
   Genes: U7I_RS09590
   KEGG R01529; MetaNetX MNXR104083

13. Ribose-5-Phosphate Isomerase, EC 5.3.1.6
   alpha-D-Ribose 5-phosphate ⇌ D-ribulose 5-phosphate(2-)  (cytosol)
   Genes: U7I_RS15165
   MetaNetX MNXR104084

14. gluconokinase, EC 2.7.1.12
   ATP + D-gluconate → 6-Phospho-D-gluconate + ADP + H+  (cytosol)
   Genes: U7I_RS15980
   Rhea 19436; KEGG R01737; MetaNetX MNXR100390

15. Phosphopentomutase, EC 5.4.2.-, 5.4.2.2, 5.4.2.7
   alpha-D-Ribose 1-phosphate ⇌ alpha-D-Ribose 5-phosphate  (cytosol)
   Genes: U7I_RS04410
   MetaNetX MNXR103115

16. Phosphoribosylpyrophosphate Synthetase, EC 2.7.6.1
   ATP + alpha-D-Ribose 5-phosphate ⇌ AMP + H+ + 5-Phospho-alpha-D-ribose 1-diphosphate  (cytosol)
   Genes: U7I_RS06060
   MetaNetX MNXR103215

17. Ribokinase, EC 2.7.1.15
   ATP + D-ribose → ADP + H+ + alpha-D-Ribose 5-phosphate  (cytosol)
   Genes: U7I_RS05045
   MetaNetX MNXR103431

18. D-Ribulokinase, EC 2.7.1.47
   ATP + D-ribulose → ADP + H+ + D-ribulose 5-phosphate(2-)  (cytosol)
   Genes: U7I_RS06380

19. L-ribulokinase (L-ribulose), EC 2.7.1.16
   ATP + L-Ribulose → ADP + H+ + L-Ribulose 5-phosphate  (cytosol)
   Genes: U7I_RS06380
   MetaNetX MNXR5448

20. Xylitol Dehydrogenase (D-Xyulose-Forming), EC 1.1.1.9
   NAD+ + xylitol ⇌ H+ + NADH + D-xylulose  (cytosol)
   Genes: U7I_RS04965 or U7I_RS04985
   MetaNetX MNXR84426